473819.7 (emmamglass/ProbioticsAndWomensHealth): Chlorocyclohexane and chlorobenzene degradation
Organism: Bifidobacterium dentium ATCC 27678
6 reactions and 3 genes.
The model file names no subsystems; reactions are grouped by the subsystem or pathway that their identifiers have in BiGG, VMH, KEGG or MetaCyc, so a group may be only a fragment of its pathway.
Identifiers like bbp:BBPR_0627 are KEGG genes, often of other species, which seem to stand in for this genome's matching genes.

1. Chloroacetic acid halidohydrolase, EC 3.8.1.2, 3.8.1.3
   Chloroacetic acid + H2O <-> Glycolate + H+ + Cl-  (cytosol)
   Genes: bbp:BBPR_0627 or bde:BDP_1099

2. 4-carboxymethylenebut-2-en-4-olide lactonohydrolase, EC 3.1.1.45
   trans-4-Carboxymethylenebut-2-en-4-olide + H2O <-> Maleylacetate + H+  (cytosol)
   Genes: llu:AKJ09_01258

3. 4-Carboxymethylenebut-2-en-4-olide lactonohydrolase, EC 3.1.1.45
   4-Carboxymethylenebut-2-en-4-olide + H2O <-> H+ + Maleylacetate  (cytosol)
   Genes: llu:AKJ09_01258

4. 4-carboxymethylenebut-2-en-4-olide lactonohydrolase, EC 3.1.1.45
   2,5-Dichloro-carboxymethylenebut-2-en-4-olide + H2O -> 2,5-Dichloro-4-oxohex-2-enedioate + H+  (cytosol)
   Genes: llu:AKJ09_01258

5. 2,3,5-trichlorodienelactone lactonohydrolase, EC 3.1.1.45
   2,3,5-Trichlorodienelactone + H2O -> 2,3,5-Trichloromaleylacetate + H+  (cytosol)
   Genes: llu:AKJ09_01258

6. Protoanemonin lactonohydrolase, EC 3.1.1.45
   Protoanemonin + H2O <-> cis-Acetylacrylate + H+  (cytosol)
   Genes: llu:AKJ09_01258

Genes: bbp:BBPR_0627, bde:BDP_1099, llu:AKJ09_01258